One subsystem of L_lactis_310 (DriesClose/Validation-PaRMMoSaHN), a genome-scale metabolic model of an organism or community that the file does not name: 22 reactions and 7 genes.

1. acetyl-CoA:oxaloacetate C-acetyltransferase (thioester-hydrolysing), EC 2.3.3.3, 2.3.3.16, 2.3.3.1, 4.1.3.7
   H2O + Acetyl-CoA + Oxaloacetate -> H+ + CoA + Citrate  (cytosol)
   Genes: MAHDIM_03770

2. citrate hydroxymutase, EC 4.2.1.3, 4.2.1.4
   Citrate <-> Isocitrate  (cytosol)
   Genes: MAHDIM_03775

3. Isocitrate:NADP+ oxidoreductase (decarboxylating), EC 1.1.1.42
   NADP + Isocitrate -> CO2 + 2-Oxoglutarate + NADPH  (cytosol)
   Genes: MAHDIM_03780

4. Isocitrate:NADP+ oxidoreductase (decarboxylating), EC 1.1.1.42
   NADP + Isocitrate <-> H+ + NADPH + Oxalosuccinate  (cytosol)
   Genes: MAHDIM_03780

5. oxalosuccinate carboxy-lyase (2-oxoglutarate-forming), EC 1.1.1.42
   H+ + Oxalosuccinate -> CO2 + 2-Oxoglutarate  (cytosol)
   Genes: MAHDIM_03780

6. Isocitrate:NADP+ oxidoreductase, EC 1.1.1.42
   NADP + D-threo-Isocitric acid <-> H+ + NADPH + Oxalosuccinate  (cytosol)
   Genes: MAHDIM_03780

7. Isocitrate:NADP+ oxidoreductase, EC 1.1.1.42
   NADP + D-erythro-Isocitric acid <-> H+ + NADPH + Oxalosuccinate  (cytosol)
   Genes: MAHDIM_03780

8. isocitrate hydro-lyase (cis-aconitate-forming), EC 4.2.1.3, 4.2.1.4
   Isocitrate <-> H2O + cis-Aconitate  (cytosol)
   Genes: MAHDIM_03775

9. citrate hydro-lyase (cis-aconitate-forming), EC 4.2.1.3, 4.2.1.4
   Citrate <-> H2O + cis-Aconitate  (cytosol)
   Genes: MAHDIM_03775

10. isocitrate hydro-lyase (cis-aconitate-forming), EC 4.2.1.3, 4.2.1.4
   D-threo-Isocitric acid <-> H2O + cis-Aconitate  (cytosol)
   Genes: MAHDIM_03775

11. isocitrate hydro-lyase (cis-aconitate-forming), EC 4.2.1.3, 4.2.1.4
   D-erythro-Isocitric acid <-> H2O + cis-Aconitate  (cytosol)
   Genes: MAHDIM_03775

12. citrate hydroxymutase, EC 4.2.1.3, 4.2.1.4
   Citrate <-> D-threo-Isocitric acid  (cytosol)
   Genes: MAHDIM_03775

13. Isocitrate:NADP+ oxidoreductase (decarboxylating), EC 1.1.1.42
   NADP + D-threo-Isocitric acid -> CO2 + 2-Oxoglutarate + NADPH  (cytosol)
   Genes: MAHDIM_03780

14. citrate hydroxymutase, EC 4.2.1.3, 4.2.1.4
   Citrate <-> D-erythro-Isocitric acid  (cytosol)
   Genes: MAHDIM_03775

15. Isocitrate:NADP+ oxidoreductase (decarboxylating), EC 1.1.1.42
   NADP + D-erythro-Isocitric acid -> CO2 + 2-Oxoglutarate + NADPH  (cytosol)
   Genes: MAHDIM_03780

16. (S)-malate hydro-lyase (fumarate-forming), EC 4.2.1.2
   L-Malate <-> H2O + Fumarate  (cytosol)

17. fumarate reductase, EC 1.3.5.1
   Fumarate + Menaquinol 8 -> Succinate + Menaquinone 8  (cytosol)
   Genes: (MAHDIM_02485 or MAHDIM_07070 or MAHDIM_07075) and MAHDIM_06420

18. fumarate reductase complex (i.e. FRD, involved in anaerobic respiration, repressed in aerobic respiration), EC 1.3.5.1
   Succinate + Ubiquinone-8 -> Fumarate + Ubiquinol-8  (cytosol)

19. fumarate reductase, EC 1.3.5.1
   Fumarate + 2-Demethylmenaquinol 8 -> Succinate + 2-Demethylmenaquinone 8  (cytosol)
   Genes: (MAHDIM_02485 or MAHDIM_07070 or MAHDIM_07075) and MAHDIM_06420

20. Succinic dehydrogenase, EC 1.3.5.1
   Succinate + Ubiquinone-6 -> Fumarate + Ubiquinol-6  (cytosol)

21. succinate dehydrogenase (menaquinol 7:0 proton), EC 1.3.5.1
   Fumarate [cytosol] + mql7 [extracellular space] <-> Succinate [cytosol] + Menaquinone 7 [extracellular space]
   Genes: (MAHDIM_02485 or MAHDIM_07070 or MAHDIM_07075) and MAHDIM_06420

22. succinate dehydrogenase (methylmenaquinol 7: 0proton), EC 1.3.5.1
   Fumarate [cytosol] + methymenaquinol 7 [extracellular space] -> Succinate [cytosol] + methylmenaquinone 7 [extracellular space]
   Genes: (MAHDIM_02485 or MAHDIM_07070 or MAHDIM_07075) and MAHDIM_06420

Genes: MAHDIM_03780, MAHDIM_03770, MAHDIM_03775, MAHDIM_02485, MAHDIM_07070, MAHDIM_07075, MAHDIM_06420

Subsystem: TCA cycle VI (Helicobacter)